Biotin Biosynthesis in an organism or community that the file does not name
Subsystem of 2016_02_25_model (marichards/methanococcus), a genome-scale metabolic model of an organism or community that the file does not name. It holds 4 reactions and 4 genes.

reaction | equation | compartment | EC | gene rule | PMID
6-Carboxyhyxanoate:CoA ligase (AMP-forming) | H+ + CoA + ATP + Pimelate -> PPi + AMP + Pimeloyl-CoA | cytosol | 6.2.1.14 | mmp1575 | -
S-Adenosyl-L-methionine:8-amino-7-oxononanoate aminotransferase | S-Adenosyl-L-methionine + 8-Amino-7-oxononanoate <-> 7-8-Diaminononanoate + S-Adenosyl-4-methylthio-2-oxobutanoate | cytosol | 2.6.1.62 | mmp0865 | -
7,8-Diaminononanoate:carbon-dioxide cyclo-ligase | CO2 + ATP + 7-8-Diaminononanoate -> 3 H+ + Phosphate + ADP + Dethiobiotin | cytosol | 6.3.3.3 | mmp1573 | -
Biotin synthase | S-Adenosyl-L-methionine + Dethiobiotin + S -> H+ + L-Methionine + 5'-Deoxyadenosine + BIOT | cytosol | 2.8.1.6 | mmp1238 | -